L-isoleucine biosynthesis I (from threonine) in an organism or community that the file does not name
Subsystem of output_orthofinder_from_UTI89 (PaulineGHG/aucomana), a genome-scale metabolic model of an organism or community that the file does not name. It holds 5 reactions and 13 genes.

reaction | equation | compartment | EC | gene rule | PMID
ACETOOHBUTSYN-RXN: 2-aceto-2-hydroxy-butyrate synthase | H+ + pyruvate + 2-oxobutanoate -> (S)-2-aceto-2-hydroxybutanoate + CO2 | cytosol | - | (SF3791) or (SF3844) or (SF0072) or (SF0073) or (SF3790) or (SF3843) | -
ACETOOHBUTREDUCTOISOM-RXN: ketol-acid reductoisomerase | H+ + (S)-2-aceto-2-hydroxybutanoate + NADPH -> (R)-2,3-dihydroxy-3-methylpentanoate + NADP+ | cytosol | - | SF3848 | -
DIHYDROXYMETVALDEHYDRAT-RXN: 2,3-Dihydroxy-3-methylvalerate dehydratase | (R)-2,3-dihydroxy-3-methylpentanoate -> (3S)-3-methyl-2-oxopentanoate + H2O | cytosol | - | SF3846 | -
BRANCHED-CHAINAMINOTRANSFERILEU-RXN: branched-chain amino acid aminotransferase | L-isoleucine + 2-oxoglutarate <-> L-glutamate + (3S)-3-methyl-2-oxopentanoate | cytosol | - | SF3845 | -
RXN-15122: L-serine dehydratase 1 | L-threonine -> (2Z)-2-aminobut-2-enoate + H2O + H+ | cytosol | - | (SF3152) or (SF3157) or (SF1414) or (SF3847) | -